Phosphotransferase system (PTS) - Aeromonas sp. CA23
KEGG pathway aero02060
Organism: Aeromonas sp. CA23 (Prokaryotes > Bacteria > other Gammaproteobacteria > Aeromonas)
Derived from the reference map by orthology, which does not show that the pathway is active here.
Only part of this genome's gene assignments is listed here.
Class: Environmental Information Processing > Membrane transport

[Interactions and regulation (reference wiring, genes placed by orthology)]
  pfkB is linked to beta-D-Fructose 1,6-bisphosphate (relation type not given).
  Ascorbate is linked to cmtB (relation type not given).
  cmtB is linked to L-Ascorbate 6-phosphate (relation type not given).

[Genes]
  pfkB (CK910_16350): 1-phosphofructokinase [K00882; EC 2.7.1.56]
  CK910_16355: PTS fructose transporter subunit IIBC [K02770; EC 2.7.1.202]
  cmtB (CK910_04170): ascorbate PTS system EIIA or EIIAB component [K02821; EC 2.7.1.194]
